GCF_027687515.1 (pascalaldo/bigg_models_data): Glycerolipid metabolism
Organism: an organism or community that the file does not name
3 reactions and 3 genes.
The model file names no subsystems; reactions are grouped by the subsystem or pathway that their identifiers have in BiGG, VMH, KEGG or MetaCyc, so a group may be only a fragment of its pathway.

1. Alcohol dehydrogenase  glycerol  NADP, EC 1.1.1.2, 1.1.1.21, 1.1.1.372, 1.1.1.72
   D-Glyceraldehyde + H+ + NADPH <=> Glycerol + NADP+  (cytosol)
   Genes: CLOINNGCF_027687515_20775

2. Dihydroxyacetone kinase, EC 2.7.1.29
   ATP + Dihydroxyacetone => ADP + Dihydroxyacetone phosphate + H+  (cytosol)
   Genes: CLOINNGCF_027687515_03515

3. D-Glyceraldehyde dehydrogenase, EC 1.2.1.3
   D-Glyceraldehyde + H2O + NAD+ => (R)-Glycerate + 2 H+ + NADH  (cytosol)
   Genes: CLOINNGCF_027687515_05295

Genes: CLOINNGCF_027687515_20775, CLOINNGCF_027687515_03515, CLOINNGCF_027687515_05295